One subsystem of Cbuty.tcds.top4.gramPosN.cim8.manual (NoraBeier/cAAMsGEMs_of_SIHUMIx), a genome-scale metabolic model of an organism or community that the file does not name: 69 reactions and 2 genes.
The model file names no subsystems; reactions are grouped by the subsystem or pathway that their identifiers have in BiGG, VMH, KEGG or MetaCyc, so a group may be only a fragment of its pathway.

1. LalaDgluMdapDala (pentapeptide) transport via diffusion (extracellular to periplasm)
   L-alanine-D-glutamate-meso-2,6-diaminoheptanedioate-D-alanine [extracellular space] <=> L-alanine-D-glutamate-meso-2,6-diaminoheptanedioate-D-alanine [periplasm]
   MetaNetX MNXR95051

2. N-Acetyl-D-glucosamine transport via diffusion (extracellular to periplasm)
   N-Acetyl-D-glucosamine [extracellular space] <=> N-Acetyl-D-glucosamine [periplasm]
   MetaNetX MNXR95252

3. Acetate transport via diffusion (extracellular to periplasm)
   Acetate [extracellular space] <=> Acetate [periplasm]
   Genes: lcl_CP040626_1_prot_QMW89483_1_76
   Rhea 27814, 27815; MetaNetX MNXR95431

4. Adenine transport via diffusion (extracellular to periplasm)
   Adenine [extracellular space] <=> Adenine [periplasm]
   MetaNetX MNXR95445

5. AEP transport via diffusion extracellular to periplasm
   2-Aminoethylphosphonate [extracellular space] <=> 2-Aminoethylphosphonate [periplasm]
   MetaNetX MNXR95499

6. L-alanine transport via diffusion (extracellular to periplasm)
   L-Alanine [extracellular space] <=> L-Alanine [periplasm]
   MetaNetX MNXR95706

7. L-arabinose transport via diffusion (extracellular to periplasm)
   L-Arabinose [extracellular space] <=> L-Arabinose [periplasm]
   MetaNetX MNXR95913

8. L-arginine transport via diffusion (extracellular to periplasm)
   L-Arginine [extracellular space] <=> L-Arginine [periplasm]
   Rhea 32143, 32144; MetaNetX MNXR95951

9. L-aspartate transport via diffusion (extracellular to periplasm)
   L-Aspartate [extracellular space] <=> L-Aspartate [periplasm]
   MetaNetX MNXR96107

10. Butanesulfonate transport via diffusion (extracellular to periplasm)
   Butanesulfonate [extracellular space] <=> Butanesulfonate [periplasm]
   Genes: lcl_CP040626_1_prot_QMW89483_1_76
   MetaNetX MNXR96351

11. Butyrate transport via diffusion (extracellular to periplasm)
   Butyrate (n-C4:0) [extracellular space] <=> Butyrate (n-C4:0) [periplasm]
   Genes: lcl_CP040626_1_prot_QMW89483_1_76
   MetaNetX MNXR96352

12. Calcium (Ca+2) transport via diffusion (extracellular to periplasm), EC 3.6.3.8
   Calcium [extracellular space] <=> Calcium [periplasm]
   Genes: lcl_CP040626_1_prot_QMW89483_1_76
   Rhea 29671, 29672; MetaNetX MNXR96436

13. Cadmium (Cd+2) transport via diffusion (extracellular to periplasm)
   Cadmium [extracellular space] <=> Cadmium [periplasm]
   Genes: lcl_CP040626_1_prot_QMW89483_1_76
   Rhea 28707, 28708; MetaNetX MNXR96499

14. Chloride (Cl-1) transport via diffusion (extracellular to periplasm)
   Chloride [extracellular space] <=> Chloride [periplasm]
   Genes: lcl_CP040626_1_prot_QMW89483_1_76
   Rhea 29823, 29824; MetaNetX MNXR96797

15. CO2 transport via diffusion (extracellular to periplasm)
   CO2 [extracellular space] <=> CO2 [periplasm]
   Genes: lcl_CP040626_1_prot_QMW89483_1_76 (can also be spontaneous)
   MetaNetX MNXR96810

16. Cobalt (Co+2) transport via diffusion (extracellular to periplasm)
   Co2+ [extracellular space] <=> Co2+ [periplasm]
   Genes: lcl_CP040626_1_prot_QMW89483_1_76
   Rhea 28578, 28579; MetaNetX MNXR96821

17. 1,5-Diaminopentane transport via diffusion (extracellular to periplasm)
   1,5-Diaminopentane [extracellular space] <=> 1,5-Diaminopentane [periplasm]
   MetaNetX MNXR97147

18. Ethanolamine transport via diffusion (extracellular)
   Ethanolamine [extracellular space] <=> Ethanolamine [periplasm]
   Rhea 32747, 32748; MetaNetX MNXR97974

19. Ethanesulfonate transport via diffusion (extracellular to periplasm)
   Ethanesulfonate [extracellular space] <=> Ethanesulfonate [periplasm]
   Genes: lcl_CP040626_1_prot_QMW89483_1_76
   MetaNetX MNXR97978

20. Ethanol transport via diffusion (extracellular to periplasm)
   Ethanol [extracellular space] <=> Ethanol [periplasm]
   Genes: lcl_CP040626_1_prot_QMW89483_1_76
   Rhea 35267, 35268; MetaNetX MNXR97980

21. Iron (II) transport via diffusion (extracellular to periplasm)
   Fe2+ [extracellular space] <=> Fe2+ [periplasm]
   Genes: lcl_CP040626_1_prot_QMW89483_1_76
   Rhea 28486, 28487; MetaNetX MNXR99505

22. Iron (III) transport via diffusion (extracellular to periplasm)
   Iron (Fe3+) [extracellular space] <=> Iron (Fe3+) [periplasm]
   Genes: lcl_CP040626_1_prot_QMW89483_1_76
   Rhea 34971, 34972; MetaNetX MNXR99522

23. Formate transport via diffusion (extracellular to periplasm)
   Formate [extracellular space] <=> Formate [periplasm]
   Genes: lcl_CP040626_1_prot_QMW89483_1_76
   Rhea 29679, 29680; MetaNetX MNXR99620

24. D-fructose transport via diffusion (extracellular to periplasm)
   D-Fructose [extracellular space] <=> D-Fructose [periplasm]
   MetaNetX MNXR99663

25. D-galacturonate transport via diffusion (extracellular to periplasm)
   D-Galacturonate [extracellular space] <=> D-Galacturonate [periplasm]
   Genes: lcl_CP040626_1_prot_QMW89483_1_76
   MetaNetX MNXR100021

26. D-glucuronat transport via diffusion (extracellular to periplasm)
   D-Glucuronate [extracellular space] <=> D-Glucuronate [periplasm]
   Genes: lcl_CP040626_1_prot_QMW89483_1_76
   MetaNetX MNXR100235

27. Glycerol transport via diffusion (extracellular to periplasm)
   Glycerol [extracellular space] <=> Glycerol [periplasm]
   Genes: lcl_CP040626_1_prot_QMW89483_1_76
   Rhea 29675, 29676; MetaNetX MNXR100343

28. H2O transport via diffusion (extracellular to periplasm)
   H2O [extracellular space] <=> H2O [periplasm]
   Genes: lcl_CP040626_1_prot_QMW89483_1_76 (can also be spontaneous)
   Rhea 29667, 29668; MetaNetX MNXR98641

29. Hydrogen transport via diffusion (extracellular to periplasm)
   Hydrogen [extracellular space] <=> Hydrogen [periplasm]
   Genes: lcl_CP040626_1_prot_QMW89483_1_76
   MetaNetX MNXR100495

30. Hypoxanthine transport via diffusion (extracellular to periplasm)
   Hypoxanthine [extracellular space] <=> Hypoxanthine [periplasm]
   Genes: lcl_CP040626_1_prot_QMW89483_1_76
   MetaNetX MNXR100749

31. Proton transport via diffusion (extracellular to periplasm)
   H+ [extracellular space] <=> H+ [periplasm]
   Genes: lcl_CP040626_1_prot_QMW89483_1_76
   Rhea 34979, 34980; MetaNetX MNXR100765

32. L-isoleucine transport via diffusion (extracellular to periplasm)
   L-Isoleucine [extracellular space] <=> L-Isoleucine [periplasm]
   Genes: lcl_CP040626_1_prot_QMW89483_1_76
   MetaNetX MNXR100824

33. Isethionate transport via diffusion (extracellular to periplasm)
   Isethionate [extracellular space] <=> Isethionate [periplasm]
   Genes: lcl_CP040626_1_prot_QMW89483_1_76
   MetaNetX MNXR100881

34. Potassium transport via diffusion (extracellular to periplasm)
   Potassium [extracellular space] <=> Potassium [periplasm]
   Genes: lcl_CP040626_1_prot_QMW89483_1_76
   Rhea 29463, 29464; MetaNetX MNXR100950

35. L-leucine transport via diffusion (extracellular to periplasm)
   L-Leucine [extracellular space] <=> L-Leucine [periplasm]
   Genes: lcl_CP040626_1_prot_QMW89483_1_76
   MetaNetX MNXR101057

36. L-lysine transport via diffusion (extracellular to periplasm)
   L-Lysine [extracellular space] <=> L-Lysine [periplasm]
   Genes: lcl_CP040626_1_prot_QMW89483_1_76
   MetaNetX MNXR101269

37. 2-O-alpha-mannosyl-D-glycerate transport via diffusion (extracellular to periplasm)
   2(alpha-D-Mannosyl)-D-glycerate [extracellular space] <=> 2(alpha-D-Mannosyl)-D-glycerate [periplasm]
   MetaNetX MNXR101395

38. L-methionine transport via diffusion (extracellular to periplasm)
   L-Methionine [extracellular space] <=> L-Methionine [periplasm]
   MetaNetX MNXR101493

39. Magnesium (Mg+2) transport via diffusion (extracellular to periplasm)
   Magnesium [extracellular space] <=> Magnesium [periplasm]
   Genes: lcl_CP040626_1_prot_QMW89483_1_76
   Rhea 29827, 29828; MetaNetX MNXR101507

40. Manganese (Mn+2) transport via diffusion (extracellular to periplasm)
   Manganese [extracellular space] <=> Manganese [periplasm]
   Genes: lcl_CP040626_1_prot_QMW89483_1_76
   Rhea 28699, 28700; MetaNetX MNXR101670

41. Molybdate transport via diffusion (extracellular to periplasm)
   Molybdate [extracellular space] <=> Molybdate [periplasm]
   Genes: lcl_CP040626_1_prot_QMW89483_1_76
   Rhea 34907, 34908; MetaNetX MNXR101690

42. Methanesulfonate transport via diffusion (extracellular to periplasm)
   Methanesulfonate [extracellular space] <=> Methanesulfonate [periplasm]
   Genes: lcl_CP040626_1_prot_QMW89483_1_76
   MetaNetX MNXR101742

43. Sodium transport via diffusion (extracellular to periplasm)
   Sodium [extracellular space] <=> Sodium [periplasm]
   Genes: lcl_CP040626_1_prot_QMW89483_1_76
   Rhea 34963, 34964; MetaNetX MNXR101804

44. Ammonia transport via diffusion (extracellular to periplasm)
   Ammonium [extracellular space] <=> Ammonium [periplasm]
   Genes: lcl_CP040626_1_prot_QMW89483_1_76 (can also be spontaneous)
   Rhea 28747, 28748; MetaNetX MNXR101950

45. Nickel transport via diffusion (extracellular to periplasm)
   Nickel [extracellular space] <=> Nickel [periplasm]
   Genes: lcl_CP040626_1_prot_QMW89483_1_76
   Rhea 29831, 29832; MetaNetX MNXR101958

46. Nitrite transport via diffusion (extracellular to periplasm)
   Nitrite [extracellular space] <=> Nitrite [periplasm]
   Genes: lcl_CP040626_1_prot_QMW89483_1_76
   Rhea 28983, 28984; MetaNetX MNXR101912

47. Nitrate transport via diffusion (extracellular to periplasm)
   Nitrate [extracellular space] <=> Nitrate [periplasm]
   Genes: lcl_CP040626_1_prot_QMW89483_1_76
   Rhea 34923, 34924; MetaNetX MNXR101992

48. Oxygen transport via diffusion (extracellular to periplasm)
   O2 [extracellular space] <=> O2 [periplasm]
   Genes: none (spontaneous)
   MetaNetX MNXR102090

49. Ornithine transport via diffusion (extracellular to periplasm)
   Ornithine [extracellular space] <=> Ornithine [periplasm]
   MetaNetX MNXR102223

50. Phosphate transport via diffusion (extracellular to periplasm)
   Phosphate [extracellular space] <=> Phosphate [periplasm]
   Genes: lcl_CP040626_1_prot_QMW89483_1_76
   Rhea 32823, 32824; MetaNetX MNXR102871

51. Propionate transport via diffusion
   Propionate (n-C3:0) [extracellular space] <=> Propionate (n-C3:0) [periplasm]
   Genes: lcl_CP040626_1_prot_QMW89483_1_76
   MetaNetX MNXR103094

52. L-proline transport via diffusion (extracellular to periplasm)
   L-Proline [extracellular space] <=> L-Proline [periplasm]
   MetaNetX MNXR103213

53. Putrescine transport via diffusion (extracellular to periplasm)
   Putrescine [extracellular space] <=> Putrescine [periplasm]
   MetaNetX MNXR103339

54. Pyruvate transport via diffusion (extracellular to periplasm)
   Pyruvate [extracellular space] <=> Pyruvate [periplasm]
   Genes: lcl_CP040626_1_prot_QMW89483_1_76
   MetaNetX MNXR103384

55. Raffinose transport transport via diffusion extracellular to periplasm
   Raffinose [extracellular space] <=> Raffinose [periplasm]
   MetaNetX MNXR103418

56. Ribose transport via diffusion (extracellular to periplasm)
   D-Ribose [extracellular space] <=> D-Ribose [periplasm]
   MetaNetX MNXR104036

57. Selenate transport via diffusion (extracellular to periplasm)
   Selenate [extracellular space] <=> Selenate [periplasm]
   Rhea 34887, 34888; MetaNetX MNXR104327

58. Sulfite transport via diffusion (extracellular to periplasm)
   Sulfite [extracellular space] <=> Sulfite [periplasm]
   Genes: lcl_CP040626_1_prot_QMW89483_1_76
   MetaNetX MNXR104460

59. Sulfate transport via diffusion (extracellular to periplasm)
   Sulfate [extracellular space] <=> Sulfate [periplasm]
   Genes: lcl_CP040626_1_prot_QMW89483_1_76
   Rhea 34983, 34984; MetaNetX MNXR104469

60. Sucrose transport transport via diffusion (extracellular to periplasm)
   Sucrose [extracellular space] <=> Sucrose [periplasm]
   MetaNetX MNXR104641

61. Sucrose transport via permease
   Sucrose [periplasm] => Sucrose [cytosol]
   Genes: lcl_CP040627_1_prot_QMW92895_1_3546
   MetaNetX MNXR104641

62. Sulfoaceate transport via diffusion (extracellular to periplasm)
   Sulfoacetate [extracellular space] <=> Sulfoacetate [periplasm]
   Genes: lcl_CP040626_1_prot_QMW89483_1_76
   MetaNetX MNXR104646

63. L-threonine transport via diffusion (extracellular to periplasm)
   L-Threonine [extracellular space] <=> L-Threonine [periplasm]
   Rhea 35019, 35020; MetaNetX MNXR104852

64. Trehalose transport via diffusion (extracellular to periplasm)
   Trehalose [extracellular space] <=> Trehalose [periplasm]
   Rhea 17629, 17630; MetaNetX MNXR104933

65. Thiosulfate transport via diffusion (extracellular to periplasm)
   Thiosulfate [extracellular space] <=> Thiosulfate [periplasm]
   Genes: lcl_CP040626_1_prot_QMW89483_1_76
   Rhea 32807, 32808; MetaNetX MNXR104966

66. L-valine transport via diffusion (extracellular to periplasm)
   L-Valine [extracellular space] <=> L-Valine [periplasm]
   Genes: lcl_CP040626_1_prot_QMW89483_1_76
   Rhea 29703, 29704; MetaNetX MNXR105190

67. D-xylose transport via diffusion (extracellular to periplasm)
   D-Xylose [extracellular space] <=> D-Xylose [periplasm]
   MetaNetX MNXR105270

68. Zinc (Zn+2) transport via diffusion (extracellular to periplasm)
   Zinc [extracellular space] <=> Zinc [periplasm]
   Genes: lcl_CP040626_1_prot_QMW89483_1_76
   Rhea 29351, 29352; MetaNetX MNXR105280

69. Agmatine transport via diffusion (extracellular to periplasm)
   Agmatine [extracellular space] => Agmatine [periplasm]
   MetaNetX MNXR95556

Subsystem: Transport, Outer Membrane Porin